Cardiolipin Biosynthesis CL(i-13:0/14:0/21:0/i-21:0) (PW233166)

Organism: Homo sapiens
Category: Metabolic

Summary:
Cardiolipin (CL) is an important component of the inner mitochondrial membrane where it constitutes about 20% of the total lipid composition. It is essential for the optimal function of numerous enzymes that are involved in mitochondrial energy metabolism (Wikipedia). Cardiolipin biosynthesis occurs mainly in the mitochondria, but there also exists an alternative synthesis route for CDP-diacylglycerol that takes place in the endoplasmic reticulum. This second route may supplement this pathway. All membrane-localized enzymes are coloured dark green in the image. First, dihydroxyacetone phosphate (or glycerone phosphate) from glycolysis is used by the cytosolic enzyme glycerol-3-phosphate dehydrogenase [NAD(+)] to synthesize sn-glycerol 3-phosphate. Second, the mitochondrial outer membrane enzyme glycerol-3-phosphate acyltransferase esterifies an acyl-group to the sn-1 position of sn-glycerol 3-phosphate to form 1-acyl-sn-glycerol 3-phosphate (lysophosphatidic acid or LPA). Third, the enzyme 1-acyl-sn-glycerol-3-phosphate acyltransferase converts LPA into phosphatidic acid (PA or 1,2-diacyl-sn-glycerol 3-phosphate) by esterifying an acyl-group to the sn-2 position of the glycerol backbone. PA is then transferred to the inner mitochondrial membrane to continue cardiolipin synthesis. Fourth, magnesium-dependent phosphatidate cytidylyltransferase catalyzes the conversion of PA into CDP-diacylglycerol. Fifth, CDP-diacylglycerol--glycerol-3-phosphate 3-phosphatidyltransferase synthesizes phosphatidylglycerophosphate (PGP). Sixth, phosphatidylglycerophosphatase and protein-tyrosine phosphatase dephosphorylates PGP to form phosphatidylglycerol (PG). Last, cardiolipin synthase catalyzes the synthesis of cardiolipin by transferring a phosphatidyl group from a second CDP-diacylglycerol to PG. It requires a divalent metal cation cofactor.

Reactions among these elements:
1. Dihydroxyacetone phosphate + NADH => Glycerol 3-phosphate + NAD; catalyst: Glycerol-3-phosphate dehydrogenase [NAD(+)], cytoplasmic (GPD1)
2. Isotridecanoyl-CoA + Glycerol 3-phosphate => Coenzyme A + LysoPA(i-13:0/0:0); catalyst: Glycerol-3-phosphate acyltransferase (GPAM)

Proteins:
Glycerol-3-phosphate dehydrogenase [NAD(+)], cytoplasmic (GPD1, P21695); 1-Acyl-sn-glycerol-3-phosphate acyltransferase epsilon (AGPAT5, Q9NUQ2); Phosphatidate cytidylyltransferase 2 (CDS2, O95674); CDP-diacylglycerol--glycerol-3-phosphate 3-phosphatidyltransferase, mitochondrial (PGS1, Q32NB8); Phosphatidylglycerophosphatase and protein-tyrosine phosphatase 1 (PTPMT1, Q8WUK0); Cardiolipin synthase (CRLS1, Q9UJA2)

Metabolites:
Cytidine monophosphate; Cytidine triphosphate; Dihydroxyacetone phosphate; Glycerol 3-phosphate; Isotridecanoyl-CoA; LysoPA(i-13:0/0:0); NAD; NADH; PG(16:0/16:0); Tetradecanoyl-CoA 

References:
PMID 16678169, PMID 21173190, PMID 22409430, PMID 18238778